KBase model GCF_000024845.1: Alanine, aspartate and glutamate metabolism
Organism: Rhodothermus marinus DSM 4252
14 reactions and 17 genes.
The model file names no subsystems; reactions are grouped by the subsystem or pathway that their identifiers have in BiGG, VMH, KEGG or MetaCyc, so a group may be only a fragment of its pathway.

- H2O + O2 + L-Aspartate => NH3 + H2O2 + Oxaloacetate in the cytosol. L-Aspartic acid:oxygen oxidoreductase (deaminating) (EC 1.4.3.16, 1.4.3.2), encoded by RMAR_RS06515.
- 2-Oxoglutarate + L-Aspartate <=> L-Glutamate + Oxaloacetate in the cytosol. L-Aspartate:2-oxoglutarate aminotransferase (EC 2.6.1.1), encoded by RMAR_RS06505 and RMAR_RS01300.
- L-Glutamine + D-fructose-6-phosphate <=> L-Glutamate + D-Glucosamine phosphate in the cytosol. L-glutamine:D-fructose-6-phosphate isomerase (deaminating) (EC 2.6.1.16), encoded by RMAR_RS02990.
- 2 H2O + NAD + 1-Pyrroline-5-carboxylate <=> NADH + L-Glutamate + H+ in the cytosol. (S)-1-pyrroline-5-carboxylate:NAD+ oxidoreductase (EC 1.5.1.12), encoded by RMAR_RS06125.
- H2O + NAD + L-Glutamate <=> NADH + NH3 + 2-Oxoglutarate + H+ in the cytosol. L-Glutamate:NAD+ oxidoreductase (deaminating) (EC 1.4.1.2, 1.4.1.3, 1.4.1.4), encoded by RMAR_RS10610.
- H2O + NADP + L-Glutamate <=> NADPH + NH3 + 2-Oxoglutarate + H+ in the cytosol. L-Glutamate:NADP+ oxidoreductase (deaminating) (EC 1.4.1.3, 1.4.1.4), encoded by RMAR_RS10610.
- NADP + 2 L-Glutamate <=> NADPH + 2-Oxoglutarate + L-Glutamine + H+ in the cytosol. L-Glutamate:NADP+ oxidoreductase (transaminating) (EC 1.4.1.13), encoded by RMAR_RS06285 and RMAR_RS06280.
- H2O + ATP + L-Aspartate + L-Glutamine => PPi + AMP + L-Glutamate + 2 H+ + L-Asparagine in the cytosol. L-aspartate:L-glutamine amido-ligase (AMP-forming) (EC 6.3.5.4), encoded by RMAR_RS11910 and RMAR_RS04805.
- ATP + NH3 + L-Glutamate => ADP + Phosphate + L-Glutamine + H+ in the cytosol. L-Glutamate:ammonia ligase (ADP-forming) (EC 6.3.1.2), encoded by RMAR_RS10715 or RMAR_RS07200.
- H2O + L-Glutamine => NH3 + L-Glutamate in the cytosol. L-Glutamine amidohydrolase (EC 3.5.1.2, 3.5.1.38, 6.3.5.4), encoded by RMAR_RS11535.
- H2O + NAD + 4-Oxobutanoate => NADH + Succinate + 2 H+ in the cytosol. Succinate-semialdehyde:NAD+ oxidoreductase (EC 1.2.1.16, 1.2.1.24), encoded by RMAR_RS10000.
- H2O + NAD + L-Alanine <=> NADH + NH3 + Pyruvate + H+ in the cytosol. L-Alanine:NAD+ oxidoreductase (deaminating) (EC 1.4.1.1), encoded by RMAR_RS02325.
- ATP + L-Aspartate + Citrulline <=> PPi + AMP + 2 H+ + L-Argininosuccinate in the cytosol. L-Citrulline:L-aspartate ligase (AMP-forming) (EC 6.3.4.5), encoded by RMAR_RS04715.
- L-Argininosuccinate <=> L-Arginine + Fumarate in the cytosol. 2-(Nomega-L-arginino)succinate arginine-lyase (fumarate-forming) (EC 4.3.2.1), encoded by RMAR_RS08090.